1262742.0 (lanl/friendlyNets): Galactose metabolism
Organism: Bacteroides sp. CAG:545
8 reactions and 9 genes.
The model file names no subsystems; reactions are grouped by the subsystem or pathway that their identifiers have in BiGG, VMH, KEGG or MetaCyc, so a group may be only a fragment of its pathway.

reaction | equation | compartment | EC | gene rule | PMID
UDPglucose 4-epimerase | UDP-glucose ⇌ UDP-galactose | cytosol | 5.1.3.2 | CCZ43490.1 | -
Galactitol-1-phosphate:NAD oxidoreductase | NAD + Galactitol 1-phosphate ⇌ NADH + H+ + D-Tagatose 6-phosphate | cytosol | 1.1.1.-, 1.1.1.251 | CCZ44823.1 | -
ATP:D-tagatose-6-phosphate 1-phosphotransferase | D-Tagatose 6-phosphate + ATP → D-Tagatose 1,6-biphosphate + ADP + H+ | cytosol | 2.7.1.11, 2.7.1.144, 2.7.1.56 | CCZ43367.1 | -
a-galactosidase (stachyose) | Stachyose + H2O → Galactose + Melitose | cytosol | 3.2.1.22 | CCZ44453.1 or CCZ43614.1 or CCZ45107.1 or CCZ43861.1 or CCZ43754.1 | -
melibiose galactohydrolase | Melibiose + H2O ⇌ D-Glucose + Galactose | cytosol | 3.2.1.22 | CCZ44453.1 or CCZ43614.1 or CCZ45107.1 or CCZ43861.1 or CCZ43754.1 | -
ATP:D-galactose 1-phosphotransferase | ATP + Galactose → D-Galactose 1-phosphate + ADP + H+ | cytosol | 2.7.1.6 | CCZ44962.1 | -
Raffinose galactohydrolase | Melitose + H2O → Sucrose + Galactose | cytosol | 3.2.1.22 | CCZ44453.1 or CCZ43614.1 or CCZ45107.1 or CCZ43861.1 or CCZ43754.1 | -
rxn03838 | Manninotriose + H2O → Galactose + Melibiose | cytosol | 3.2.1.22 | CCZ44453.1 or CCZ43614.1 or CCZ45107.1 or CCZ43861.1 or CCZ43754.1 | -